One subsystem of Path2Models BMID000000141894, a genome-scale metabolic model of Clostridium difficile (strain R20291): 1 reaction and 1 gene.
The model assigns no subsystems; reactions are grouped by the KEGG pathway of their KEGG reaction, so a group may be only a fragment of its pathway. Arrows are two-way because the pipeline did not curate directions.

reaction | equation | compartment | EC | gene rule | PMID
2-Chloro-2,5-dihydro-5-oxofuran-2-acetate lyase (decyclizing) | H(+) + 3-chloro-cis,cis-muconate(2-) <=> (2-chloro-5-oxo-2,5-dihydro-2-furyl)acetate | intracellular | 5.5.1.7 | MetaCyc_GJP4_1315_MONOMER | -

Subsystem: Chlorocyclohexane and chlorobenzene degradation